Organism: Homo sapiens
Category: Metabolic

Summary:
A triglyceride (TG, triacylglycerol, TAG, or triacylglyceride) is an ester derived from glycerol and three fatty acids. Triglycerides are the main constituents of body fat in humans and other animals, as well as vegetable fat. They are also present in the blood to enable the bidirectional transference of adipose fat and blood glucose from the liver, and are a major component of human skin oils. (Wikipedia) De novo biosynthesis of triglycerides is also known as the phosphatidic acid pathway, and it is mainly associated with the liver and adipose tissue. All membrane-localized enzymes are coloured dark green in the image. First, dihydroxyacetone phosphate (or glycerone phosphate) from glycolysis is used by the cytosolic enzyme glycerol-3-phosphate dehydrogenase [NAD(+)] to synthesize sn-glycerol 3-phosphate. Second, the mitochondrial outer membrane enzyme glycerol-3-phosphate acyltransferase esterifies an acyl-group to the sn-1 position of sn-glycerol 3-phosphate to form 1-acyl-sn-glycerol 3-phosphate (lysophosphatidic acid or LPA). The next three steps are localized to the endoplasmic reticulum membrane. The enzyme 1-acyl-sn-glycerol-3-phosphate acyltransferase converts LPA into phosphatidic acid (1,2-diacyl-sn-glycerol 3-phosphate) by esterifying an acyl-group to the sn-2 position of the glycerol backbone. Next, magnesium-dependent phosphatidate phosphatase catalyzes the conversion of phosphatidic acid into diacylglycerol. Last, the enzyme diacylglycerol O-acyltransferase synthesizes triacylglycerol from diacylglycerol and a fatty acyl-CoA.

Reactions:
1. NADH + Dihydroxyacetone phosphate + Hydrogen Ion => NAD + Glycerol 3-phosphate; enzyme: Glycerol-3-phosphate dehydrogenase [NAD(+)], cytoplasmic (GPD1)
2. Isononadecanoyl-CoA + Glycerol 3-phosphate => Coenzyme A + LPA(i-19:0/0:0); enzyme: Glycerol-3-phosphate acyltransferase 1, mitochondrial (GPAM)
3. Eicosanoyl-CoA + LPA(i-19:0/0:0) => Coenzyme A + PA(i-19:0/20:0); enzyme: 1-acyl-sn-glycerol-3-phosphate acyltransferase alpha (AGPAT1)
4. Water + PA(i-19:0/20:0) => DG(i-19:0/20:0/0:0) + Phosphate; enzyme: Phosphatidate phosphatase LPIN1 (LPIN1)
5. Isoheneicosanoyl-CoA + DG(i-19:0/20:0/0:0) => Coenzyme A + TG(i-19:0/20:0/i-21:0); enzyme: Diacylglycerol O-acyltransferase 1 (DGAT1)

Linked pathways:
Glycolysis via Dihydroxyacetone phosphate

Proteins:
Glycerol-3-phosphate acyltransferase 1, mitochondrial (GPAM, Q9HCL2); Glycerol-3-phosphate dehydrogenase [NAD(+)], cytoplasmic (GPD1, P21695); 1-acyl-sn-glycerol-3-phosphate acyltransferase alpha (AGPAT1, Q99943); Diacylglycerol O-acyltransferase 1 (DGAT1, O75907); Phosphatidate phosphatase LPIN1 (LPIN1, Q14693)

Metabolites:
Coenzyme A; DG(i-19:0/20:0/0:0); Dihydroxyacetone phosphate; Eicosanoyl-CoA; Glycerol 3-phosphate; Hydrogen Ion; Isoheneicosanoyl-CoA; Isononadecanoyl-CoA; LPA(i-19:0/0:0); NAD; NADH; PA(i-19:0/20:0); Phosphate; TG(i-19:0/20:0/i-21:0); Water

References:
PMID 18238778, PMID 21873652, PMID 16214399, PMID 8944226, PMID 24549054, PMID 7772607, PMID 14702039, PMID 17974005

Pathway: De Novo Triacylglycerol Biosynthesis TG(i-19:0/20:0/i-21:0) (SMP0039613, PW040517)